Cardiolipin Biosynthesis CL(22:6(4Z,7Z,10Z,13Z,16Z,19Z)/18:0/18:0/18:2(9Z,12Z)) (SMP0239278)

Organism: Homo sapiens
Category: Metabolite Pathway / Metabolic

Description:
Cardiolipin (CL) is an important component of the inner mitochondrial membrane where it constitutes about 20% of the total lipid composition. It is essential for the optimal function of numerous enzymes that are involved in mitochondrial energy metabolism (Wikipedia). Cardiolipin biosynthesis occurs mainly in the mitochondria, but there also exists an alternative synthesis route for CDP-diacylglycerol that takes place in the endoplasmic reticulum. This second route may supplement this pathway. All membrane-localized enzymes are coloured dark green in the image. First, dihydroxyacetone phosphate (or glycerone phosphate) from glycolysis is used by the cytosolic enzyme glycerol-3-phosphate dehydrogenase [NAD(+)] to synthesize sn-glycerol 3-phosphate. Second, the mitochondrial outer membrane enzyme glycerol-3-phosphate acyltransferase esterifies an acyl-group to the sn-1 position of sn-glycerol 3-phosphate to form 1-acyl-sn-glycerol 3-phosphate (lysophosphatidic acid or LPA). Third, the enzyme 1-acyl-sn-glycerol-3-phosphate acyltransferase converts LPA into phosphatidic acid (PA or 1,2-diacyl-sn-glycerol 3-phosphate) by esterifying an acyl-group to the sn-2 position of the glycerol backbone. PA is then transferred to the inner mitochondrial membrane to continue cardiolipin synthesis. Fourth, magnesium-dependent phosphatidate cytidylyltransferase catalyzes the conversion of PA into CDP-diacylglycerol. Fifth, CDP-diacylglycerol--glycerol-3-phosphate 3-phosphatidyltransferase synthesizes phosphatidylglycerophosphate (PGP). Sixth, phosphatidylglycerophosphatase and protein-tyrosine phosphatase dephosphorylates PGP to form phosphatidylglycerol (PG). Last, cardiolipin synthase catalyzes the synthesis of cardiolipin by transferring a phosphatidyl group from a second CDP-diacylglycerol to PG. It requires a divalent metal cation cofactor.

Reactions among these elements:
1. Dihydroxyacetone phosphate + NADH => Glycerol 3-phosphate + NAD; enzyme: Glycerol-3-phosphate dehydrogenase [NAD(+)], cytoplasmic (GPD1)
2. Docosahexaenoyl-CoA + Glycerol 3-phosphate => Coenzyme A + LysoPA(22:6(4Z,7Z,10Z,13Z,16Z,19Z)/0:0); enzyme: Glycerol-3-phosphate acyltransferase (GPAM)
3. LysoPA(22:6(4Z,7Z,10Z,13Z,16Z,19Z)/0:0) + Stearoyl-CoA => PA(22:6(4Z,7Z,10Z,13Z,16Z,19Z)/18:0) + Coenzyme A; enzyme: 1-Acyl-sn-glycerol-3-phosphate acyltransferase epsilon (AGPAT5)
4. Cytidine triphosphate + PA(22:6(4Z,7Z,10Z,13Z,16Z,19Z)/18:0) => Pyrophosphate + CDP-DG(22:6(4Z,7Z,10Z,13Z,16Z,19Z)/18:0); enzyme: Phosphatidate cytidylyltransferase 2 (CDS2)
5. CDP-DG(22:6(4Z,7Z,10Z,13Z,16Z,19Z)/18:0) + Glycerol 3-phosphate => PGP(22:6(4Z,7Z,10Z,13Z,16Z,19Z)/18:0) + Cytidine monophosphate; enzyme: CDP-diacylglycerol--glycerol-3-phosphate 3-phosphatidyltransferase, mitochondrial (PGS1)

Proteins:
Glycerol-3-phosphate dehydrogenase [NAD(+)], cytoplasmic (GPD1, P21695); 1-Acyl-sn-glycerol-3-phosphate acyltransferase epsilon (AGPAT5, Q9NUQ2); Phosphatidate cytidylyltransferase 2 (CDS2, O95674); CDP-diacylglycerol--glycerol-3-phosphate 3-phosphatidyltransferase, mitochondrial (PGS1, Q32NB8); Phosphatidylglycerophosphatase and protein-tyrosine phosphatase 1 (PTPMT1, Q8WUK0); Cardiolipin synthase (CRLS1, Q9UJA2); Glycerol-3-phosphate acyltransferase

Genes in the diagram:
GPAM

Metabolites:
CDP-DG(18:0/18:2(9Z,12Z)); CDP-DG(22:6(4Z,7Z,10Z,13Z,16Z,19Z)/18:0); Coenzyme A; Cytidine monophosphate; Cytidine triphosphate; Dihydroxyacetone phosphate; Docosahexaenoyl-CoA; Glycerol 3-phosphate; Hydrogen Ion; LysoPA(22:6(4Z,7Z,10Z,13Z,16Z,19Z)/0:0); NAD; NADH; PA(22:6(4Z,7Z,10Z,13Z,16Z,19Z)/18:0); PG(16:0/16:0); PGP(22:6(4Z,7Z,10Z,13Z,16Z,19Z)/18:0); Phosphate; Pyrophosphate; Stearoyl-CoA; Water

References:
PMID 16678169, PMID 21173190, PMID 22409430, PMID 18238778, PMID 24549054, PMID 7772607, PMID 14702039, PMID 17974005